# Microbial metabolism in diverse environments - Rhodococcus sp. AH-ZY2 (part 3 of 3)
KEGG pathway rhoy01120
Organism: Rhodococcus sp. AH-ZY2 (Prokaryotes > Bacteria > Actinomycetota > Rhodococcus)
Projected from a reference pathway through KEGG orthologs, so not all of it need apply to this organism.

## Further reactions
- L-Homoserine <=> O-Succinyl-L-homoserine. Succinyl-CoA + L-Homoserine <=> CoA + O-Succinyl-L-homoserine (R01777, EC 2.3.1.46). Catalysed by homoserine O-acetyltransferase/O-succinyltransferase: QNA09_15310.
- Androstenedione <=> Androsta-1,4-diene-3,17-dione. Androstenedione + Acceptor <=> Androsta-1,4-diene-3,17-dione + Reduced acceptor (R09884, EC 1.3.99.4). Catalysed by 3-oxosteroid 1-dehydrogenase: kstD (QNA09_01450), QNA09_01680, QNA09_18250.
- Androsta-1,4-diene-3,17-dione <=> 9alpha-Hydroxyandrosta-1,4-diene-3,17-dione. Androsta-1,4-diene-3,17-dione + 2 Reduced ferredoxin + 2 H+ + Oxygen <=> 9alpha-Hydroxyandrosta-1,4-diene-3,17-dione + 2 Oxidized ferredoxin + H2O (R09860, EC 1.14.15.30). Catalysed by 3-ketosteroid 9alpha-monooxygenase subunit A: QNA09_01510, QNA09_18255, QNA09_18700, QNA09_19320; 3-ketosteroid 9alpha-monooxygenase subunit B: QNA09_16300.
- 3-Hydroxy-9,10-secoandrosta-1,3,5(10)-triene-9,17-dione <=> 3,4-Dihydroxy-9,10-secoandrosta-1,3,5(10)-triene-9,17-dione. 3-Hydroxy-9,10-secoandrosta-1,3,5(10)-triene-9,17-dione + Reduced FMN + Oxygen <=> 3,4-Dihydroxy-9,10-secoandrosta-1,3,5(10)-triene-9,17-dione + FMN + H2O (R09819, EC 1.14.14.12). Catalysed by 3-hydroxy-9,10-secoandrosta-1,3,5(10)-triene-9,17-dione monooxygenase: QNA09_01515, QNA09_18260, QNA09_19315, QNA09_19345.
- 3,4-Dihydroxy-9,10-secoandrosta-1,3,5(10)-triene-9,17-dione <=> 3-Hydroxy-5,9,17-trioxo-4,5:9,10-disecoandrosta-1(10),2-dien-4-oate. 3,4-Dihydroxy-9,10-secoandrosta-1,3,5(10)-triene-9,17-dione + Oxygen <=> 3-Hydroxy-5,9,17-trioxo-4,5:9,10-disecoandrosta-1(10),2-dien-4-oate (R04597, EC 1.13.11.25). Catalysed by 3,4-dihydroxy-9,10-secoandrosta-1,3,5(10)-triene-9,17-dione 4,5-dioxygenase: QNA09_01525, QNA09_06855, bphC (QNA09_18265), bphC (QNA09_19340).
- Links 3-Hydroxy-5,9,17-trioxo-4,5:9,10-disecoandrosta-1(10),2-dien-4-oate and 3-[(3aS,4S,7aS)-7a-Methyl-1,5-dioxo-octahydro-1H-inden-4-yl]propanoate. 3-Hydroxy-5,9,17-trioxo-4,5:9,10-disecoandrosta-1(10),2-dien-4-oate + H2O <=> 3-[(3aS,4S,7aS)-7a-Methyl-1,5-dioxo-octahydro-1H-inden-4-yl]propanoate + (2Z,4Z)-2-Hydroxyhexa-2,4-dienoate (R09883, EC 3.7.1.17). Catalysed by 4,5:9,10-diseco-3-hydroxy-5,9,17-trioxoandrosta-1(10),2-diene-4-oate hydrolase: QNA09_01520.
- 3-[(3aS,4S,7aS)-7a-Methyl-1,5-dioxo-octahydro-1H-inden-4-yl]propanoate <=> 3-[(3aS,4S,7aS)-7a-Methyl-1,5-dioxo-octahydro-1H-inden-4-yl]propanoyl-CoA. ATP + 3-[(3aS,4S,7aS)-7a-Methyl-1,5-dioxo-octahydro-1H-inden-4-yl]propanoate + CoA <=> AMP + Diphosphate + 3-[(3aS,4S,7aS)-7a-Methyl-1,5-dioxo-octahydro-1H-inden-4-yl]propanoyl-CoA (R10769, EC 6.2.1.41). Catalysed by HIP---CoA ligase: QNA09_01580.
- 3-[(3aS,4S,7aS)-7a-Methyl-1,5-dioxo-octahydro-1H-inden-4-yl]propanoyl-CoA <=> 3-[(3aS,4S,5R,7aS)-5-Hydroxy-7a-methyl-1-oxooctahydro-1H-inden-4-yl]propanoyl-CoA (R13475, EC 1.1.-.-). Catalysed by hydroxylacyl dehydrogenase: QNA09_01590.
- (S)-Lactate <=> Pyruvate. (S)-Lactate + NAD+ <=> Pyruvate + NADH + H+ (R00703, EC 1.1.1.27). Catalysed by L-lactate dehydrogenase: QNA09_09915.
- 2-Dehydro-3-deoxy-L-rhamnonate <=> 2,4-Diketo-3-deoxy-L-fuconate. 2-Dehydro-3-deoxy-L-rhamnonate + NAD+ <=> 2,4-Diketo-3-deoxy-L-fuconate + NADH + H+ (R11339, EC 1.1.1.401). Catalysed by 2-dehydro-3-deoxy-L-rhamnonate dehydrogenase (NAD+): QNA09_22365.
- 4-Hydroxyphenylacetate <=> 3,4-Dihydroxyphenylacetate. 4-Hydroxyphenylacetate + Oxygen + NADH + H+ <=> 3,4-Dihydroxyphenylacetate + NAD+ + H2O (R02698, EC 1.14.14.9). Catalysed by 4-hydroxyphenylacetate 3-monooxygenase: QNA09_05795, QNA09_17785, QNA09_21495.
- N-Succinyl-LL-2,6-diaminoheptanedioate <=> LL-2,6-Diaminoheptanedioate. N-Succinyl-LL-2,6-diaminoheptanedioate + H2O <=> Succinate + LL-2,6-Diaminoheptanedioate (R02734, EC 3.5.1.18). Catalysed by succinyl-diaminopimelate desuccinylase: dapE (QNA09_06055).
- LL-2,6-Diaminoheptanedioate <=> meso-2,6-Diaminoheptanedioate (R02735, EC 5.1.1.7). Catalysed by diaminopimelate epimerase: dapF (QNA09_09550).
- meso-2,6-Diaminoheptanedioate <=> L-Lysine. meso-2,6-Diaminoheptanedioate <=> L-Lysine + CO2 (R00451, EC 4.1.1.20). Catalysed by diaminopimelate decarboxylase: lysA (QNA09_07635).
- Vanillate <=> 3,4-Dihydroxybenzoate. Vanillate + Oxygen + NADH + H+ <=> 3,4-Dihydroxybenzoate + NAD+ + H2O + Formaldehyde (R05274, EC 1.14.13.82). Catalysed by vanillate monooxygenase: QNA09_25495; vanillate monooxygenase ferredoxin subunit: QNA09_25500.
- L-Fuculose 1-phosphate <=> (S)-Lactaldehyde + Glycerone phosphate. L-Fuculose 1-phosphate <=> Glycerone phosphate + (S)-Lactaldehyde (R02262, EC 4.1.2.17). Catalysed by L-fuculose-phosphate aldolase: QNA09_02535.
- D-Fructose <=> D-Fructose 1-phosphate. Protein N(pi)-phospho-L-histidine + D-Fructose <=> Protein histidine + D-Fructose 1-phosphate (R03232, EC 2.7.1.202). Catalysed by fructose PTS system EIIBC or EIIC component: QNA09_09570.
- 2-Carboxy-2,5-dihydro-5-oxofuran-2-acetate <=> 3-Carboxy-cis,cis-muconate (R03307, EC 5.5.1.2). Catalysed by 3-carboxy-cis,cis-muconate cycloisomerase: QNA09_21335.
- 2-Carboxy-2,5-dihydro-5-oxofuran-2-acetate <=> 2-Oxo-2,3-dihydrofuran-5-acetate. 2-Carboxy-2,5-dihydro-5-oxofuran-2-acetate <=> 2-Oxo-2,3-dihydrofuran-5-acetate + CO2 (R03470, EC 4.1.1.44). Catalysed by 4-carboxymuconolactone decarboxylase: QNA09_03485, QNA09_05385; 3-oxoadipate enol-lactonase / 4-carboxymuconolactone decarboxylase: pcaD.
- D-Allose 6-phosphate <=> D-Allulose 6-phosphate (R09030, EC 5.3.1.6). Catalysed by ribose 5-phosphate isomerase B: QNA09_08390.
- 3-Hydroxy-3-(4-methylpent-3-en-1-yl)glutaryl-CoA <=> 7-Methyl-3-oxo-6-octenoyl-CoA. 3-Hydroxy-3-(4-methylpent-3-en-1-yl)glutaryl-CoA <=> 7-Methyl-3-oxo-6-octenoyl-CoA + Acetate (R08090, EC 4.1.3.4). Catalysed by hydroxymethylglutaryl-CoA lyase: QNA09_02700, QNA09_06480.
- 7-Methyl-3-oxo-6-octenoyl-CoA <=> 5-Methylhex-4-enoyl-CoA + Acetyl-CoA. 7-Methyl-3-oxo-6-octenoyl-CoA + CoA <=> 5-Methylhex-4-enoyl-CoA + Acetyl-CoA (R08091, EC 2.3.1.16). Catalysed by acetyl-CoA acyltransferase: QNA09_01600, QNA09_01670, QNA09_02690, QNA09_07480, QNA09_09870, QNA09_19295, QNA09_19305, QNA09_21915, QNA09_22300, QNA09_25140, QNA09_29065.
- (2E)-5-Methylhexa-2,4-dienoyl-CoA <=> 3-Hydroxy-5-methylhex-4-enoyl-CoA. (2E)-5-Methylhexa-2,4-dienoyl-CoA + H2O <=> 3-Hydroxy-5-methylhex-4-enoyl-CoA (R08093, EC 4.2.1.17). Catalysed by enoyl-CoA hydratase: QNA09_07545, QNA09_14185; 3-hydroxyacyl-CoA dehydrogenase / enoyl-CoA hydratase / 3-hydroxybutyryl-CoA epimerase: QNA09_26295, QNA09_28145, QNA09_29050.
- 3-Hydroxy-5-methylhex-4-enoyl-CoA <=> 5-Methyl-3-oxo-4-hexenoyl-CoA. 3-Hydroxy-5-methylhex-4-enoyl-CoA + NAD+ <=> 5-Methyl-3-oxo-4-hexenoyl-CoA + NADH + H+ (R08094, EC 1.1.1.35). Catalysed by 3-hydroxyacyl-CoA dehydrogenase / enoyl-CoA hydratase / 3-hydroxybutyryl-CoA epimerase: QNA09_26295, QNA09_28145, QNA09_29050.
- 5-Methyl-3-oxo-4-hexenoyl-CoA <=> 3-Methylcrotonyl-CoA. 5-Methyl-3-oxo-4-hexenoyl-CoA + CoA <=> 3-Methylcrotonyl-CoA + Acetyl-CoA (R08095, EC 2.3.1.16). Catalysed by acetyl-CoA acyltransferase: QNA09_01600, QNA09_01670, QNA09_02690, QNA09_07480, QNA09_09870, QNA09_19295, QNA09_19305, QNA09_21915, QNA09_22300, QNA09_25140, QNA09_29065.
- 2-Chloromaleylacetate <=> 2-Maleylacetate. 2-Chloromaleylacetate + NADH <=> 2-Maleylacetate + NAD+ + Cl- (R05355, EC 1.3.1.32). Catalysed by maleylacetate reductase: QNA09_04830, QNA09_06805.
- O-Phospho-L-serine <=> 3-Phosphonooxypyruvate. O-Phospho-L-serine + 2-Oxoglutarate <=> 3-Phosphonooxypyruvate + L-Glutamate (R04173, EC 2.6.1.52). Catalysed by phosphoserine aminotransferase: serC (QNA09_03935).
- 2,3,4,5-Tetrahydrodipicolinate <=> (2S,4S)-4-Hydroxy-2,3,4,5-tetrahydrodipicolinate. 2,3,4,5-Tetrahydrodipicolinate + NAD+ + H2O <=> (2S,4S)-4-Hydroxy-2,3,4,5-tetrahydrodipicolinate + NADH + H+ (R04198, EC 1.17.1.8). Catalysed by 4-hydroxy-tetrahydrodipicolinate reductase: dapB (QNA09_09325).
- 2,3,4,5-Tetrahydrodipicolinate <=> (2S,4S)-4-Hydroxy-2,3,4,5-tetrahydrodipicolinate. 2,3,4,5-Tetrahydrodipicolinate + NADP+ + H2O <=> (2S,4S)-4-Hydroxy-2,3,4,5-tetrahydrodipicolinate + NADPH + H+ (R04199, EC 1.17.1.8). Catalysed by 4-hydroxy-tetrahydrodipicolinate reductase: dapB.
- 3-Chloro-cis,cis-muconate <=> Protoanemonin. 3-Chloro-cis,cis-muconate <=> Protoanemonin + Hydrochloric acid + CO2 (R05390, EC 5.5.1.1). Catalysed by muconate cycloisomerase: QNA09_21470.
- Protoanemonin <=> cis-Acetylacrylate. Protoanemonin + H2O <=> cis-Acetylacrylate (R05510, EC 3.1.1.45). Catalysed by carboxymethylenebutenolidase: QNA09_19860, QNA09_25760.
- 2-Bromomaleylacetate <=> 2-Maleylacetate. 2-Bromomaleylacetate + NADH + H+ <=> 2-Maleylacetate + NAD+ + Bromide (R07781, EC 1.3.1.32). Catalysed by maleylacetate reductase: QNA09_04830, QNA09_06805.
- 2,3,4,5-Tetrahydrodipicolinate <=> N-Succinyl-2-L-amino-6-oxoheptanedioate. Succinyl-CoA + 2,3,4,5-Tetrahydrodipicolinate + H2O <=> CoA + N-Succinyl-2-L-amino-6-oxoheptanedioate (R04365, EC 2.3.1.117). Catalysed by 2,3,4,5-tetrahydropyridine-2,6-dicarboxylate N-succinyltransferase: dapD (QNA09_06050).
- N-Succinyl-LL-2,6-diaminoheptanedioate <=> N-Succinyl-2-L-amino-6-oxoheptanedioate. N-Succinyl-LL-2,6-diaminoheptanedioate + 2-Oxoglutarate <=> N-Succinyl-2-L-amino-6-oxoheptanedioate + L-Glutamate (R04475, EC 2.6.1.17). Catalysed by acetylornithine/N-succinyldiaminopimelate aminotransferase: QNA09_11915; N-succinyldiaminopimelate aminotransferase: QNA09_03755.
- cis-4-Carboxymethylenebut-2-en-4-olide <=> 2-Maleylacetate. cis-4-Carboxymethylenebut-2-en-4-olide + H2O <=> 2-Maleylacetate (R03893, EC 3.1.1.45). Catalysed by carboxymethylenebutenolidase: QNA09_19860, QNA09_25760.
- 1,1-Dichloro-2,2-bis(4-chlorophenyl)ethylene <=> cis-3-[2,2-Dichloro-1-(4-chlorophenyl)vinyl]-6-chlorocyclohexa-3,5-diene-1,2-diol. 1,1-Dichloro-2,2-bis(4-chlorophenyl)ethylene + NADH + H+ + Oxygen <=> cis-3-[2,2-Dichloro-1-(4-chlorophenyl)vinyl]-6-chlorocyclohexa-3,5-diene-1,2-diol + NAD+ (R05475, EC 1.14.12.-). Catalysed by biphenyl 2,3-dioxygenase subunit beta: QNA09_06865.
- Chloroacetaldehyde <=> Chloroacetic acid. Chloroacetaldehyde + NAD+ + H2O <=> Chloroacetic acid + NADH + H+ (R05286, EC 1.2.1.3). Catalysed by aldehyde dehydrogenase (NAD+): QNA09_02605, QNA09_03500, QNA09_07245, QNA09_12120, QNA09_19875, QNA09_21675, QNA09_21850.
- Chloroacetic acid <=> Glycolate. Chloroacetic acid + H2O <=> Glycolate + Hydrochloric acid (R05287, EC 3.8.1.2). Catalysed by 2-haloacid dehalogenase: QNA09_23170.
- 4-Methylmuconolactone <=> 3-Methyl-cis,cis-hexadienedioate (R05300, EC 5.5.1.1). Catalysed by muconate cycloisomerase: QNA09_21470.
- trans-3-Chloro-2-propene-1-ol <=> trans-3-Chloroallyl aldehyde. trans-3-Chloro-2-propene-1-ol + NAD+ <=> trans-3-Chloroallyl aldehyde + NADH + H+ (R05233, EC 1.1.1.1). Catalysed by S-(hydroxymethyl)glutathione dehydrogenase / alcohol dehydrogenase: QNA09_13585; acetaldehyde dehydrogenase / alcohol dehydrogenase: adhE; alcohol dehydrogenase, propanol-preferring: QNA09_03610, QNA09_15270.
- trans-3-Chloroallyl aldehyde <=> trans-3-Chloroacrylic acid. trans-3-Chloroallyl aldehyde + H2O <=> trans-3-Chloroacrylic acid + 2 H+ (R05237, EC 1.2.1.3). Catalysed by aldehyde dehydrogenase (NAD+): QNA09_02605, QNA09_03500, QNA09_07245, QNA09_12120, QNA09_19875, QNA09_21675, QNA09_21850.
- cis-3-Chloro-2-propene-1-ol <=> cis-3-Chloroallyl aldehyde. cis-3-Chloro-2-propene-1-ol + NAD+ <=> cis-3-Chloroallyl aldehyde + NADH + H+ (R05234, EC 1.1.1.1). Catalysed by S-(hydroxymethyl)glutathione dehydrogenase / alcohol dehydrogenase: QNA09_13585; acetaldehyde dehydrogenase / alcohol dehydrogenase: adhE; alcohol dehydrogenase, propanol-preferring: QNA09_03610, QNA09_15270.
- cis-3-Chloroallyl aldehyde <=> cis-3-Chloroacrylic acid. cis-3-Chloroallyl aldehyde + H2O <=> cis-3-Chloroacrylic acid + 2 H+ (R05238, EC 1.2.1.3). Catalysed by aldehyde dehydrogenase (NAD+): QNA09_02605, QNA09_03500, QNA09_07245, QNA09_12120, QNA09_19875, QNA09_21675, QNA09_21850.
- 2,4-Dichlorophenol <=> 3,5-Dichlorocatechol. 2,4-Dichlorophenol + Oxygen + NADPH + H+ <=> 3,5-Dichlorocatechol + NADP+ + H2O (R03997, EC 1.14.13.20). Catalysed by 2,4-dichlorophenol 6-monooxygenase: QNA09_06810, QNA09_26540.
- 2-Hydroxy-6-oxoocta-2,4,7-trienoate <=> 2-Hydroxy-2,4-pentadienoate + Acrylic acid. 2-Hydroxy-6-oxoocta-2,4,7-trienoate + H2O <=> 2-Hydroxy-2,4-pentadienoate + Acrylic acid (R05362, EC 3.7.1.9). Catalysed by 2-hydroxymuconate-semialdehyde hydrolase: QNA09_06850.
- Phenylacetaldehyde <=> Phenylacetic acid. Phenylacetaldehyde + NAD+ + H2O <=> Phenylacetic acid + NADH + H+ (R02536, EC 1.2.1.39). Catalysed by phenylacetaldehyde dehydrogenase: QNA09_15955.
- Benzoylacetyl-CoA <=> Benzoyl-CoA. Benzoylacetyl-CoA + CoA <=> Benzoyl-CoA + Acetyl-CoA (R05506, EC 2.3.1.16). Catalysed by acetyl-CoA acyltransferase: QNA09_01600, QNA09_01670, QNA09_02690, QNA09_07480, QNA09_09870, QNA09_19295, QNA09_19305, QNA09_21915, QNA09_22300, QNA09_25140, QNA09_29065.
- 3-(3-Hydroxyphenyl)propanoic acid <=> 3-(2,3-Dihydroxyphenyl)propanoate. 3-(3-Hydroxyphenyl)propanoic acid + Oxygen + NADH + H+ <=> 3-(2,3-Dihydroxyphenyl)propanoate + H2O + NAD+ (R06786, EC 1.14.13.127). Catalysed by 3-(3-hydroxy-phenyl)propionate hydroxylase: QNA09_06575, QNA09_06825.
- Phenylpropanoate <=> cis-3-(Carboxy-ethyl)-3,5-cyclo-hexadiene-1,2-diol. Phenylpropanoate + Oxygen + NADH + H+ <=> cis-3-(Carboxy-ethyl)-3,5-cyclo-hexadiene-1,2-diol + NAD+ (R06782, EC 1.14.12.19). Catalysed by 3-phenylpropionate/trans-cinnamate dioxygenase ferredoxin reductase component: QNA09_02615, QNA09_06845, QNA09_08380, QNA09_19790, QNA09_21680; 3-phenylpropionate/trans-cinnamate dioxygenase subunit alpha: QNA09_06860; 3-phenylpropionate/trans-cinnamate dioxygenase ferredoxin component: QNA09_06870.
- 4-Chlorophenol <=> 4-Chlorocatechol. 4-Chlorophenol + Oxygen + NADPH + H+ <=> 4-Chlorocatechol + NADP+ + H2O (R05441, EC 1.14.13.20). Catalysed by 2,4-dichlorophenol 6-monooxygenase: QNA09_06810, QNA09_26540.
- 4-Chlorocatechol <=> 3-Chloro-cis,cis-muconate. 4-Chlorocatechol + Oxygen <=> 3-Chloro-cis,cis-muconate (R04258, EC 1.13.11.1). Catalysed by catechol 1,2-dioxygenase: catA.
- cis-2-Chloro-4-carboxymethylenebut-2-en-1,4-olide <=> 2-Chloromaleylacetate. cis-2-Chloro-4-carboxymethylenebut-2-en-1,4-olide + H2O <=> 2-Chloromaleylacetate (R05511, EC 3.1.1.45). Catalysed by carboxymethylenebutenolidase: QNA09_19860, QNA09_25760.
- trans-4-Carboxymethylenebut-2-en-4-olide <=> 2-Maleylacetate. trans-4-Carboxymethylenebut-2-en-4-olide + H2O <=> 2-Maleylacetate (R06838, EC 3.1.1.45). Catalysed by carboxymethylenebutenolidase: QNA09_19860, QNA09_25760.
- Urea-1-carboxylate <=> CO2. Urea-1-carboxylate + H2O <=> 2 CO2 + 2 Ammonia (R00005, EC 3.5.1.54). Catalysed by allophanate hydrolase: atzF (QNA09_17465).
- Limonene-1,2-epoxide <=> Limonene-1,2-diol. Limonene-1,2-epoxide + H2O <=> Limonene-1,2-diol (R05784, EC 3.3.2.8). Catalysed by limonene-1,2-epoxide hydrolase: QNA09_05390, QNA09_07600.
- 2,5-Dichloro-carboxymethylenebut-2-en-4-olide <=> 2,5-Dichloro-4-oxohex-2-enedioate. 2,5-Dichloro-carboxymethylenebut-2-en-4-olide + H2O <=> 2,5-Dichloro-4-oxohex-2-enedioate (R06835, EC 3.1.1.45). Catalysed by carboxymethylenebutenolidase: QNA09_19860, QNA09_25760.
- 2,5-Dichloro-4-oxohex-2-enedioate <=> 2-Chloro-3-oxoadipate. 2,5-Dichloro-4-oxohex-2-enedioate + 2 NADH + 2 H+ <=> 2-Chloro-3-oxoadipate + Hydrochloric acid + 2 NAD+ (R06848, EC 1.3.1.32). Catalysed by maleylacetate reductase: QNA09_04830, QNA09_06805.
- 1-Hydroxymethylnaphthalene <=> 1-Naphthaldehyde. 1-Hydroxymethylnaphthalene + NAD+ <=> 1-Naphthaldehyde + NADH + H+ (R06917, EC 1.1.1.1). Catalysed by S-(hydroxymethyl)glutathione dehydrogenase / alcohol dehydrogenase: QNA09_13585; acetaldehyde dehydrogenase / alcohol dehydrogenase: adhE; alcohol dehydrogenase, propanol-preferring: QNA09_03610, QNA09_15270.
- (2-Naphthyl)methanol <=> 2-Naphthaldehyde. (2-Naphthyl)methanol + NAD+ <=> 2-Naphthaldehyde + NADH + H+ (R06927, EC 1.1.1.1). Catalysed by S-(hydroxymethyl)glutathione dehydrogenase / alcohol dehydrogenase: QNA09_13585; acetaldehyde dehydrogenase / alcohol dehydrogenase: adhE; alcohol dehydrogenase, propanol-preferring: QNA09_03610, QNA09_15270.
- 2-Phenylacetamide <=> Phenylacetic acid. 2-Phenylacetamide + H2O <=> Phenylacetic acid + Ammonia (R02540, EC 3.5.1.4). Catalysed by amidase: QNA09_13695, QNA09_14150, QNA09_21595.
- Thiobenzamide <=> Thiobenzamide S-oxide. Thiobenzamide + Oxygen + NADPH + H+ <=> Thiobenzamide S-oxide + NADP+ + H2O (R07836, EC 1.14.13.-). Catalysed by monooxygenase: QNA09_01230, QNA09_20450.
- Thiobenzamide S-oxide <=> Thiobenzamide S,S-dioxide. Thiobenzamide S-oxide + NADPH + H+ + Oxygen <=> Thiobenzamide S,S-dioxide + NADP+ + H2O (R07837, EC 1.14.13.-). Catalysed by monooxygenase: QNA09_01230, QNA09_20450.
- Benzamide <=> Benzoate. Benzamide + H2O <=> Benzoate + Ammonia (R05590, EC 3.5.1.4). Catalysed by amidase: QNA09_13695, QNA09_14150, QNA09_21595.
- Trinitrotoluene <=> 4-Hydroxylamino-2,6-dinitrotoluene. Trinitrotoluene + 2 NADPH + 2 H+ <=> 4-Hydroxylamino-2,6-dinitrotoluene + 2 NADP+ + H2O (R08014, EC 1.-.-.-). Catalysed by N-ethylmaleimide reductase: QNA09_09470.
- Trinitrotoluene <=> 4-Hydroxylamino-2,6-dinitrotoluene. Trinitrotoluene + 2 NADH + 2 H+ <=> 4-Hydroxylamino-2,6-dinitrotoluene + 2 NAD+ + H2O (R08017, EC 1.-.-.-). Catalysed by N-ethylmaleimide reductase: QNA09_09470.
- Trinitrotoluene <=> 2-Hydroxylamino-4,6-dinitrotoluene. Trinitrotoluene + 2 NADH + 2 H+ <=> 2-Hydroxylamino-4,6-dinitrotoluene + 2 NAD+ + H2O (R08042, EC 1.-.-.-). Catalysed by N-ethylmaleimide reductase: QNA09_09470.
- 2-Fluorobenzoate <=> 2-Fluorocyclohexadiene-cis,cis-1,2-diol-1-carboxylate. 2-Fluorobenzoate + NADH + H+ + Oxygen <=> 2-Fluorocyclohexadiene-cis,cis-1,2-diol-1-carboxylate + NAD+ (R08100, EC 1.14.12.10). Catalysed by benzoate/toluate 1,2-dioxygenase subunit alpha: benA; benzoate/toluate 1,2-dioxygenase subunit beta: benB; benzoate/toluate 1,2-dioxygenase reductase component: benC.
- 2-Fluorobenzoate <=> 6-Fluorocyclohexadiene-cis,cis-1,2-diol-1-carboxylate. 2-Fluorobenzoate + NADH + H+ + Oxygen <=> 6-Fluorocyclohexadiene-cis,cis-1,2-diol-1-carboxylate + NAD+ (R08101, EC 1.14.12.10). Catalysed by benzoate/toluate 1,2-dioxygenase subunit alpha: benA; benzoate/toluate 1,2-dioxygenase subunit beta: benB; benzoate/toluate 1,2-dioxygenase reductase component: benC.
- 3-Fluorocatechol <=> 2-Fluoro-cis,cis-muconate. 3-Fluorocatechol + Oxygen <=> 2-Fluoro-cis,cis-muconate (R08114, EC 1.13.11.1). Catalysed by catechol 1,2-dioxygenase: catA.
- 5-Fluoromuconolactone <=> 2-Maleylacetate. 5-Fluoromuconolactone + H2O <=> 2-Maleylacetate + Hydrofluoric acid (R08120, EC 3.1.1.45). Catalysed by carboxymethylenebutenolidase: QNA09_19860, QNA09_25760.
- 4-Fluorocatechol <=> 3-Fluoro-cis,cis-muconate. 4-Fluorocatechol + Oxygen <=> 3-Fluoro-cis,cis-muconate (R08115, EC 1.13.11.1). Catalysed by catechol 1,2-dioxygenase: catA.
- 3-Fluoro-cis,cis-muconate <=> 4-Fluoromuconolactone (R08116, EC 5.5.1.1). Catalysed by muconate cycloisomerase: QNA09_21470.
- 4-Fluoromuconolactone <=> 2-Maleylacetate. 4-Fluoromuconolactone + H2O <=> 2-Maleylacetate + Hydrofluoric acid (R08121, EC 3.1.1.45). Catalysed by carboxymethylenebutenolidase: QNA09_19860, QNA09_25760.
- 3-Fluorobenzoate <=> 3-Fluorocyclohexadiene-cis,cis-1,2-diol-1-carboxylate. 3-Fluorobenzoate + NADH + Oxygen + H+ <=> 3-Fluorocyclohexadiene-cis,cis-1,2-diol-1-carboxylate + NAD+ (R08108, EC 1.14.12.10). Catalysed by benzoate/toluate 1,2-dioxygenase subunit alpha: benA; benzoate/toluate 1,2-dioxygenase subunit beta: benB; benzoate/toluate 1,2-dioxygenase reductase component: benC.
- 3-Fluorocyclohexadiene-cis,cis-1,2-diol-1-carboxylate <=> 3-Fluorocatechol. 3-Fluorocyclohexadiene-cis,cis-1,2-diol-1-carboxylate + NAD+ <=> 3-Fluorocatechol + NADH + CO2 + H+ (R08111, EC 1.3.1.25). Catalysed by dihydroxycyclohexadiene carboxylate dehydrogenase: QNA09_21535.
- 3-Fluorobenzoate <=> 5-Fluorocyclohexadiene-cis,cis-1,2-diol-1-carboxylate. 3-Fluorobenzoate + NADH + H+ + Oxygen <=> 5-Fluorocyclohexadiene-cis,cis-1,2-diol-1-carboxylate + NAD+ (R08109, EC 1.14.12.10). Catalysed by benzoate/toluate 1,2-dioxygenase subunit alpha: benA; benzoate/toluate 1,2-dioxygenase subunit beta: benB; benzoate/toluate 1,2-dioxygenase reductase component: benC.
- 5-Fluorocyclohexadiene-cis,cis-1,2-diol-1-carboxylate <=> 4-Fluorocatechol. 5-Fluorocyclohexadiene-cis,cis-1,2-diol-1-carboxylate + NAD+ <=> 4-Fluorocatechol + NADH + CO2 + H+ (R08112, EC 1.3.1.25). Catalysed by dihydroxycyclohexadiene carboxylate dehydrogenase: QNA09_21535.
- 4-Fluorobenzoate <=> 4-Fluorocyclohexadiene-cis,cis-1,2-diol-1-carboxylate. 4-Fluorobenzoate + NADH + H+ + Oxygen <=> 4-Fluorocyclohexadiene-cis,cis-1,2-diol-1-carboxylate + NAD+ (R08110, EC 1.14.12.10). Catalysed by benzoate/toluate 1,2-dioxygenase subunit alpha: benA; benzoate/toluate 1,2-dioxygenase subunit beta: benB; benzoate/toluate 1,2-dioxygenase reductase component: benC.
- 4-Fluorocyclohexadiene-cis,cis-1,2-diol-1-carboxylate <=> 4-Fluorocatechol. 4-Fluorocyclohexadiene-cis,cis-1,2-diol-1-carboxylate + NAD+ <=> 4-Fluorocatechol + NADH + CO2 + H+ (R08113, EC 1.3.1.25). Catalysed by dihydroxycyclohexadiene carboxylate dehydrogenase: QNA09_21535.
- Tetrachlorocatechol <=> Tetrachloro-cis,cis-muconate. Tetrachlorocatechol + Oxygen <=> Tetrachloro-cis,cis-muconate (R09134, EC 1.13.11.1). Catalysed by catechol 1,2-dioxygenase: catA.
- 2,3,5-Trichlorodienelactone <=> 2,3,5-Trichloromaleylacetate. 2,3,5-Trichlorodienelactone + H2O <=> 2,3,5-Trichloromaleylacetate (R09136, EC 3.1.1.45). Catalysed by carboxymethylenebutenolidase: QNA09_19860, QNA09_25760.
- 2,3,5-Trichloromaleylacetate <=> 2,4-Dichloro-3-oxoadipate. 2,3,5-Trichloromaleylacetate + 2 NADH + 2 H+ <=> 2,4-Dichloro-3-oxoadipate + 2 NAD+ + Hydrochloric acid (R09137, EC 1.3.1.32). Catalysed by maleylacetate reductase: QNA09_04830, QNA09_06805.
- 2,3,5-Trichloromaleylacetate <=> 2,4-Dichloro-3-oxoadipate. 2,3,5-Trichloromaleylacetate + 2 NADPH + 2 H+ <=> 2,4-Dichloro-3-oxoadipate + 2 NADP+ + Hydrochloric acid (R09138, EC 1.3.1.32). Catalysed by maleylacetate reductase: QNA09_04830, QNA09_06805.
- 3-Chloro-2-methyldienelactone <=> 3-Chloro-2-methylmaleylacetate. 3-Chloro-2-methyldienelactone + H2O <=> 3-Chloro-2-methylmaleylacetate (R09220, EC 3.1.1.45). Catalysed by carboxymethylenebutenolidase: QNA09_19860, QNA09_25760.
- 2-Chloro-5-methyl-cis-dienelactone <=> 2-Chloro-5-methylmaleylacetate. 2-Chloro-5-methyl-cis-dienelactone + H2O <=> 2-Chloro-5-methylmaleylacetate (R09222, EC 3.1.1.45). Catalysed by carboxymethylenebutenolidase: QNA09_19860, QNA09_25760.
- 2-Chloro-5-methylmaleylacetate <=> 5-Methylmaleylacetate. 2-Chloro-5-methylmaleylacetate + NADH + H+ <=> 5-Methylmaleylacetate + NAD+ + Hydrochloric acid (R09223, EC 1.3.1.32). Catalysed by maleylacetate reductase: QNA09_04830, QNA09_06805.
- 5-Methylmaleylacetate <=> 2-Methyl-3-oxoadipate. 5-Methylmaleylacetate + NADH + H+ <=> 2-Methyl-3-oxoadipate + NAD+ (R09224, EC 1.3.1.32). Catalysed by maleylacetate reductase: QNA09_04830, QNA09_06805.
- (4S)-Limonene-1,2-epoxide <=> (1R,2R,4S)-Limonene-1,2-diol. (4S)-Limonene-1,2-epoxide + H2O <=> (1R,2R,4S)-Limonene-1,2-diol (R09387, EC 3.3.2.8). Catalysed by limonene-1,2-epoxide hydrolase: QNA09_05390, QNA09_07600.
- 5-Androstene-3,17-dione <=> Androstenedione (R09955, EC 5.3.3.1). Catalysed by steroid Delta-isomerase: QNA09_01695, QNA09_18280, QNA09_23405.
- Methanesulfonic acid <=> Sulfite. Methanesulfonic acid + Reduced FMN + Oxygen <=> FMN + Sulfite + H2O + Formaldehyde (R10206, EC 1.14.14.34, 1.14.14.5). Catalysed by FMN reductase: QNA09_07115, QNA09_22840; alkanesulfonate monooxygenase: QNA09_22810.
- o-Methoxyphenol <=> Catechol. o-Methoxyphenol + [Reduced NADPH---hemoprotein reductase] + Oxygen <=> Catechol + [Oxidized NADPH---hemoprotein reductase] + Formaldehyde + H2O (R12301, EC 1.14.14.-). Catalysed by aromatic O-demethylase, cytochrome P450 subunit: QNA09_21510; aromatic O-demethylase, reductase subunit: QNA09_21515.
- 2-Aminoethylphosphonate <=> Phosphonoacetaldehyde. 2-Aminoethylphosphonate + Oxygen + H2O <=> Phosphonoacetaldehyde + Ammonia + Hydrogen peroxide (R13389, EC 1.5.3.27). Catalysed by 2-(methylaminoethyl)phosphonate oxidase: QNA09_04565.
- 3,24-Dioxocholest-4-en-26-oyl-CoA <=> 3-Oxochol-4-en-24-oyl-CoA. 3,24-Dioxocholest-4-en-26-oyl-CoA + CoA <=> 3-Oxochol-4-en-24-oyl-CoA + Propanoyl-CoA (R13467, EC 2.3.1.16). Catalysed by acetyl-CoA acyltransferase: QNA09_01600, QNA09_01670, QNA09_02690, QNA09_07480, QNA09_09870, QNA09_19295, QNA09_19305, QNA09_21915, QNA09_22300, QNA09_25140, QNA09_29065.
- 3-Oxochol-4-en-24-oyl-CoA <=> 3-Oxochol-4,22-dien-24-oyl-CoA. 3-Oxochol-4-en-24-oyl-CoA + Acceptor <=> 3-Oxochol-4,22-dien-24-oyl-CoA + Reduced acceptor (R13468, EC 1.3.99.-). Catalysed by 3-oxochol-4-en-24-oyl-CoA dehydrogenase: QNA09_01280.
- (22S)-Hydroxy-3-oxochol-4-en-24-oyl-CoA <=> 3,22-Dioxochol-4-en-24-oyl-CoA. (22S)-Hydroxy-3-oxochol-4-en-24-oyl-CoA + NAD+ <=> 3,22-Dioxochol-4-en-24-oyl-CoA + NADH + H+ (R13470, EC 1.1.1.-). Catalysed by (22S)-hydroxy-3-oxochol-4-en-24-oyl-CoA dehydrogenase: QNA09_01780, QNA09_19545, QNA09_22035.
- 3,22-Dioxochol-4-en-24-oyl-CoA <=> 3-Oxopregnene-20-carboxyl-CoA. 3,22-Dioxochol-4-en-24-oyl-CoA + CoA <=> 3-Oxopregnene-20-carboxyl-CoA + Acetyl-CoA (R13471, EC 2.3.1.16). Catalysed by acetyl-CoA acyltransferase: QNA09_01600, QNA09_01670, QNA09_02690, QNA09_07480, QNA09_09870, QNA09_19295, QNA09_19305, QNA09_21915, QNA09_22300, QNA09_25140, QNA09_29065.
- 3-Oxo-4,17-pregnadiene-20-carboxyl-CoA <=> 17-Hydroxy-3-oxo-4-pregnene-20-carboxyl-CoA. 3-Oxo-4,17-pregnadiene-20-carboxyl-CoA + H2O <=> 17-Hydroxy-3-oxo-4-pregnene-20-carboxyl-CoA (R13473, EC 4.2.1.-). Catalysed by 3-oxo-4,17-pregnadiene-20-carboxyl-CoA hydratase alpha subunit: QNA09_01295, QNA09_19240, QNA09_22095; 3-oxo-4,17-pregnadiene-20-carboxyl-CoA hydratase beta subunit: QNA09_01300, QNA09_19230, QNA09_22085.
- 17-Hydroxy-3-oxo-4-pregnene-20-carboxyl-CoA <=> Androstenedione. 17-Hydroxy-3-oxo-4-pregnene-20-carboxyl-CoA <=> Androstenedione + Propanoyl-CoA (R13474, EC 4.1.3.-). Catalysed by 17-hydroxy-3-oxo-4-pregnene-20-carboxyl-CoA lyase: QNA09_01305, QNA09_19225, QNA09_22080.
- (2E)-3-[(3aS,4S,5R,7aS)-5-Hydroxy-7a-methyl-1-oxooctahydro-1H-inden-4-yl]prop-2-enoyl-CoA <=> 3-[(3aS,4S,5R,7aS)-5-Hydroxy-7a-methyl-1-oxooctahydro-1H-inden-4-yl]-3-hydroxypropanoyl-CoA. (2E)-3-[(3aS,4S,5R,7aS)-5-Hydroxy-7a-methyl-1-oxooctahydro-1H-inden-4-yl]prop-2-enoyl-CoA + H2O <=> 3-[(3aS,4S,5R,7aS)-5-Hydroxy-7a-methyl-1-oxooctahydro-1H-inden-4-yl]-3-hydroxypropanoyl-CoA (R13477, EC 4.2.1.-). Catalysed by enoyl-CoA hydratase: QNA09_20075.
- 3-[(3aS,4S,5R,7aS)-5-Hydroxy-7a-methyl-1-oxooctahydro-1H-inden-4-yl]-3-oxopropanoyl-CoA <=> (3aS,4S,5R,7aS)-5-Hydroxy-7a-methyl-1-oxooctahydro-1H-indene-4-carboxyl-CoA + Acetyl-CoA. 3-[(3aS,4S,5R,7aS)-5-Hydroxy-7a-methyl-1-oxooctahydro-1H-inden-4-yl]-3-oxopropanoyl-CoA + CoA <=> (3aS,4S,5R,7aS)-5-Hydroxy-7a-methyl-1-oxooctahydro-1H-indene-4-carboxyl-CoA + Acetyl-CoA (R13479, EC 2.3.1.16). Catalysed by acetyl-CoA acyltransferase: QNA09_01600, QNA09_01670, QNA09_02690, QNA09_07480, QNA09_09870, QNA09_19295, QNA09_19305, QNA09_21915, QNA09_22300, QNA09_25140, QNA09_29065.
- (3aS,4S,5R,7aS)-5-Hydroxy-7a-methyl-1-oxooctahydro-1H-indene-4-carboxyl-CoA <=> (7aS)-7a-Methyl-1,5-dioxo-2,3,5,6,7,7a-hexahydro-1H-indene-4-carboxyl-CoA (R13480). Catalysed by hydroxylacyl dehydrogenase: QNA09_01590; acyl-CoA dehydrogenase: QNA09_01635.
- (3R)-2-(2-carboxyethyl)-3-methyl-6-oxocyclohex-1-ene-1-carboxyl-CoA <=> 9-Carboxy-6-methyl-3,7-dioxononanoyl-CoA. (3R)-2-(2-carboxyethyl)-3-methyl-6-oxocyclohex-1-ene-1-carboxyl-CoA + H2O <=> 9-Carboxy-6-methyl-3,7-dioxononanoyl-CoA (R13482, EC 4.1.-.-). Catalysed by COCHEA-CoA hydrolase alpha subunit: QNA09_01645; COCHEA-CoA hydrolase beta subunit: QNA09_01640.
- 9-Carboxy-6-methyl-3,7-dioxononanoyl-CoA <=> 7-Carboxy-4-methyl-5-oxoheptanoyl-CoA. 9-Carboxy-6-methyl-3,7-dioxononanoyl-CoA + CoA <=> 7-Carboxy-4-methyl-5-oxoheptanoyl-CoA + Acetyl-CoA (R13483, EC 2.3.1.16). Catalysed by acetyl-CoA acyltransferase: QNA09_01600, QNA09_01670, QNA09_02690, QNA09_07480, QNA09_09870, QNA09_19295, QNA09_19305, QNA09_21915, QNA09_22300, QNA09_25140, QNA09_29065.
- Guanidine <=> Carboxyguanidine. ATP + Guanidine + HCO3- <=> ADP + Orthophosphate + Carboxyguanidine (R13626, EC 6.3.4.26). Catalysed by urea/guanidine carboxylase: QNA09_10185, uca (QNA09_17460).

## Other genes on the map
- QNA09_02725: CaiB/BaiF CoA-transferase family protein [K01796; EC 5.1.99.4]
- QNA09_02750: CaiB/BaiF CoA-transferase family protein [K01796; EC 5.1.99.4]
- QNA09_06550: CaiB/BaiF CoA-transferase family protein [K01796; EC 5.1.99.4]
- QNA09_17940: CaiB/BaiF CoA-transferase family protein [K01796; EC 5.1.99.4]
- QNA09_28110: CaiB/BaiF CoA-transferase family protein [K01796; EC 5.1.99.4]
- QNA09_29085: CaiB/BaiF CoA-transferase family protein [K01796; EC 5.1.99.4]
- QNA09_02625: 2Fe-2S iron-sulfur cluster-binding protein [K04755]
- sfnG (QNA09_22835): (GenBank) dimethyl sulfone monooxygenase SfnG [K17228; EC 1.14.14.35]
- QNA09_01285: acyl-CoA dehydrogenase family protein [K22821; EC 1.3.99.-]
- QNA09_01290: acyl-CoA dehydrogenase family protein [K22822; EC 1.3.99.-]
- QNA09_01445: MaoC/PaaZ C-terminal domain-containing protein [K28218; EC 4.2.1.-]
- QNA09_19290: MaoC/PaaZ C-terminal domain-containing protein [K28218; EC 4.2.1.-]
- QNA09_01560: acyl-CoA dehydrogenase family protein [K28221; EC 1.3.99.-]
- QNA09_01585: acyl-CoA dehydrogenase family protein [K28222; EC 1.3.99.-]
- QNA09_01655: SDR family oxidoreductase [K28225; EC 1.1.-.-]
- QNA09_01650: enoyl-CoA hydratase family protein [K28227; EC 4.1.-.-]
- QNA09_01570: acyl-CoA dehydrogenase family protein [K28230; EC 1.3.99.-]
- QNA09_01565: acyl-CoA dehydrogenase family protein [K28231; EC 1.3.99.-]
- QNA09_01575: enoyl-CoA hydratase [K28232; EC 4.2.1.-]

## Modules complete in this genome
- Ectoine biosynthesis, aspartate => ectoine (M00033)
- Pentose phosphate pathway (Pentose phosphate cycle) (M00004)
- Pentose phosphate pathway, oxidative phase, glucose-6P => ribulose-5P (M00006)
- Pentose phosphate pathway, non-oxidative phase, fructose-6P => ribose-5P (M00007)
- Entner-Doudoroff pathway, glucose-6P => glyceraldehyde-3P + pyruvate (M00008)
- Assimilatory sulfate reduction, sulfate => H2S (M00176)
- Dissimilatory nitrate reduction, nitrate => ammonia (M00530)
- Benzoate degradation, benzoate => catechol / methylbenzoate => methylcatechol (M00551)
- Catechol ortho-cleavage, catechol => 3-oxoadipate (M00568)
- Phosphate acetyltransferase-acetate kinase pathway, acetyl-CoA => acetate (M00579)
